CLasA4_M15 (cristalzucsd/Liberibacter): Arginine and Proline Metabolism
Organism: an organism or community that the file does not name
12 reactions and 11 genes.

- ATP + L-Aspartate + L-Citrulline => H+ + AMP + Diphosphate + N(omega)-(L-Arginino)succinate in the cytosol. Argininosuccinate synthase (EC 6.3.4.5), encoded by VBICanLib130745_0126.
- N(omega)-(L-Arginino)succinate <=> Fumarate + L-Arginine in the cytosol. Argininosuccinate lyase (EC 4.3.2.1), encoded by VBICanLib130745_0280.
- Pyruvate + L-Arginine <=> L-Alanine + 2-Oxoarginine in the cytosol. L Arginine pyruvate transaminase (EC 2.6.1.84), encoded by VBICanLib130745_0646.
- H+ + 2-Oxoarginine => CO2 + 4-Guanidinobutanal in the cytosol. Oxoarginine decarboxylase (EC 4.1.1.75), no gene assigned.
- H2O + NAD+ + 4-Guanidinobutanal => 2 H+ + NADH + 4 Guanidinobutanoate in the cytosol. 4 Guanidinobutanoate (EC 1.2.1.54), no gene assigned.
- H2O + 4 Guanidinobutanoate => 4-Aminobutanoate + Urea in the cytosol. 4-Guanidinobutanoate amidinohydrolase (EC 3.5.3.7), no gene assigned.
- ATP [cytosol] + H2O [cytosol] + Glycine betaine [periplasm] => H+ [cytosol] + ADP [cytosol] + Phosphate [cytosol] + Glycine betaine [cytosol]. Glycine betaine transport via ABC system (periplasm), encoded by VBICanLib130745_0297.
- Ornithine => Ammonium + L-Proline in the cytosol. Ornithine cyclodeaminase (EC 4.3.1.12), encoded by VBICanLib130745_0989.
- ATP + L-Proline + TRNA(Pro) => AMP + Diphosphate + L-Prolyl-tRNA(Pro) in the cytosol. Prolyl-tRNA synthetase (EC 6.1.1.15), encoded by VBICanLib130745_0798.
- ATP [cytosol] + H2O [cytosol] + L-Proline [periplasm] => H+ [cytosol] + ADP [cytosol] + Phosphate [cytosol] + L-Proline [cytosol]. L-proline transport via ABC system (periplasm), encoded by (VBICanLib130745_0055) or (VBICanLib130745_0057) or (VBICanLib130745_0058).
- 2-Oxoglutarate + N2-Succinyl-L-ornithine => L-Glutamate + N2-Succinyl-L-glutamate 5-semialdehyde in the cytosol. Succinylornithine transaminase (EC 2.6.1.81), encoded by VBICanLib130745_0345.
- H2O + L-Prolinylglycine => Glycine + L-Proline in the cytosol. Aminopeptidase (pro-gly), encoded by VBICanLib130745_0301.